SRR9275195.asm1 (Gibbons-Lab/2021_microbiome_course_data): Alanine, aspartate and glutamate metabolism
Organism: an organism or community that the file does not name
3 reactions and 2 genes.
The model file names no subsystems; reactions are grouped by the subsystem or pathway that their identifiers have in BiGG, VMH, KEGG or MetaCyc, so a group may be only a fragment of its pathway.

- 2-Oxoglutarate + Beta-Alanine <-> L-Glutamate + Malonate semialdehyde in the cytosol. 3-Aminopropanoate 2-oxoglutarate aminotransferase, encoded by k141_21_55.
- H+ + Malonate semialdehyde <-> Acetaldehyde + CO2 in the cytosol. MSADC, no gene assigned.
- L-Aspartate + H+ -> L-Alanine + CO2 in the cytosol. Aspartate 4-decarboxylase (EC 4.1.1.12), encoded by k141_20_15.